140.36 (emmamglass/PATHGENN): Glycolysis / Gluconeogenesis
Organism: Borrelia hermsii
18 reactions and 19 genes.
The model file names no subsystems; reactions are grouped by the subsystem or pathway that their identifiers have in BiGG, VMH, KEGG or MetaCyc, so a group may be only a fragment of its pathway.
Identifiers like bhr:BH0658 are KEGG genes, often of other species, which seem to stand in for this genome's matching genes.

1. 2-Phospho-D-glycerate 2,3-phosphomutase, EC 5.4.2.1, 5.4.2.11, 5.4.2.12
   3-Phosphoglycerate <-> 2-Phospho-D-glycerate  (cytosol)
   Genes: bhr:BH0658

2. 14-3-2-protein, EC 4.2.1.11
   2-Phospho-D-glycerate <-> H2O + Phosphoenolpyruvate  (cytosol)
   Genes: bhr:BH0337

3. ATP:pyruvate 2-O-phosphotransferase, EC 2.7.1.40
   ADP + Phosphoenolpyruvate + H+ <-> ATP + Pyruvate  (cytosol)
   Genes: bhr:BH0348

4. (S)-Lactate:NAD+ oxidoreductase, EC 1.1.1.27
   L-Lactate + NAD <-> NADH + Pyruvate + H+  (cytosol)
   Genes: bhi:L283_00420

5. Protein-N(pai)-phosphohistidine:sugar N(pai)-phosphotransferase, EC 2.7.1.69
   ALPHA-D-GLUCOSE + Protein N-pros-phosphohistidine <-> Protein histidine + 6-O-phosphonato-alpha-D-glucopyranose  (cytosol)
   Genes: bhr:BH0559 or bhi:L283_00565 or bhr:BH0645

6. Protein-N(pai)-phosphohistidine:sugar N(pai)-phosphotransferase, EC 2.7.1.69
   Salicin + Protein N-pros-phosphohistidine <-> Salicin-6P + Protein histidine  (cytosol)
   Genes: bhr:BH0559

7. Protein-N(pai)-phosphohistidine:sugar N(pai)-phosphotransferase, EC 2.7.1.69
   Ursin + Protein N-pros-phosphohistidine <-> Arbutin-6P + Protein histidine  (cytosol)
   Genes: bhr:BH0559

8. RXN-6182, EC 5.3.1.9
   6-O-phosphonato-alpha-D-glucopyranose <-> 6-O-phosphonato-beta-D-fructofuranose  (cytosol)
   Genes: bcw:Q7M_741 or bhr:BH0730

9. 6-phosphofructokinase, EC 2.7.1.11
   ATP + 6-O-phosphonato-beta-D-fructofuranose <-> ADP + H+ + 1,6-di-O-phosphonato-beta-D-fructofuranose  (cytosol)
   Genes: bhr:BH0727

10. 1,6-Diphosphofructose aldolase, EC 4.1.2.13
   1,6-di-O-phosphonato-beta-D-fructofuranose <-> Glycerone-phosphate + Glyceraldehyde3-phosphate  (cytosol)
   Genes: bhr:BH0445

11. Triosephosphate Isomerase, EC 5.3.1.1
   Glyceraldehyde3-phosphate <-> Glycerone-phosphate  (cytosol)
   Genes: bhr:BH0055

12. 3-phosphoglyceraldehyde dehydrogenase, EC 1.2.1.12, 1.2.1.59
   NAD + Phosphate + Glyceraldehyde3-phosphate <-> NADH + 1,3-Bisphospho-D-glycerate + H+  (cytosol)
   Genes: bhr:BH0057

13. 3-PGK, EC 2.7.2.3
   ATP + 3-Phosphoglycerate <-> ADP + 1,3-Bisphospho-D-glycerate  (cytosol)
   Genes: bhr:BH0056

14. ATP:alpha-D-glucose 6-phosphotransferase, EC 2.7.1.1, 2.7.1.2
   ATP + ALPHA-D-GLUCOSE <-> ADP + H+ + 6-O-phosphonato-alpha-D-glucopyranose  (cytosol)
   Genes: bce:BC0441 or plw:D5F53_09795 or myl:C3E77_01360

15. Glucokinase, EC 2.7.1.1, 2.7.1.2
   beta-D-Glucose + ATP <-> ADP + H+ + beta-D-Glucose 6-phosphate  (cytosol)
   Genes: bce:BC0441 or plw:D5F53_09795 or myl:C3E77_01360

16. Glucose-6-Phosphate Isomerase, EC 5.1.3.15, 5.3.1.9
   D-glucose-6-phosphate <-> beta-D-Glucose 6-phosphate  (cytosol)
   Genes: bcw:Q7M_741 or bhr:BH0730

17. Glucose-6-Phosphate Isomerase, EC 5.3.1.9
   beta-D-Glucose 6-phosphate <-> D-fructose-6-phosphate  (cytosol)
   Genes: bcw:Q7M_741 or bhr:BH0730

18. Phosphoglucomutase, EC 5.4.2.2, 5.4.2.5
   Glucose-1-phosphate <-> D-glucose-6-phosphate  (cytosol)
   Genes: bhr:BH0004 or stur:STURON_00823